Unconfirmed_Organism:_Clostridioides_difficile_630_SEED_model (opencobra/COBRA.papers): Riboflavin metabolism
Organism: Clostridioides difficile 630
8 reactions and 10 genes.
The model file names no subsystems; reactions are grouped by the subsystem or pathway that their identifiers have in BiGG, VMH, KEGG or MetaCyc, so a group may be only a fragment of its pathway.

1. D ribulose 5 phosphate formate lyase L 3 4 dihydroxybutan 2 one 4 phosphate forming, EC 4.1.99.12
   D-Ribulose5-phosphate → Formate + H+ + 3-4-dihydroxy-2-butanone4-phosphate  (cytosol_0)
   Genes: CDIF630_RS09475 and CDIF630_RS09475

2. 5 amino 6 D ribitylaminouracil butanedionetransferase, EC 2.5.1.78
   4--1-D-Ribitylamino-5-aminouracil + 3-4-dihydroxy-2-butanone4-phosphate ⇌ 2 H2O + Phosphate + H+ + 6-7-Dimethyl-8--1-D-ribityllumazine  (cytosol_0)
   Genes: ribH [WP_004454467.1] or CDIF630_RS09470

3. 6 7 Dimethyl 8 1 D ribityllumazine 6 7 dimethyl 8 1 D ribityllumazine 2 3 butanediyltransferase, EC 2.5.1.9
   H+ + 2 6-7-Dimethyl-8--1-D-ribityllumazine → Riboflavin + 4--1-D-Ribitylamino-5-aminouracil  (cytosol_0)
   Genes: CDIF630_RS09480

4. ATP:riboflavin 5'-phosphotransferase, EC 2.7.1.26
   ATP + Riboflavin ⇌ ADP + FMN + H+  (cytosol_0)
   Genes: CDIF630_RS07445 and CDIF630_RS07445

5. ATP:FMN adenylyltransferase, EC 2.7.7.2
   ATP + FMN → PPi + FAD  (cytosol_0)
   Genes: CDIF630_RS07445 and CDIF630_RS07445

6. GTP 7 8 8 9 dihydrolase diphosphate forming, EC 3.5.4.25
   3 H2O + GTP → PPi + Formate + 3 H+ + 2,5-Diamino-6-(5'-phosphoribosylamino)-4-pyrimidineone  (cytosol_0)
   Genes: CDIF630_RS09475

7. 2 5 Diamino 6 hydroxy 4 5 phosphoribosylamino pyrimidine 2 aminohydrolase, EC 3.5.4.26
   H2O + H+ + 2,5-Diamino-6-(5'-phosphoribosylamino)-4-pyrimidineone → NH3 + 5-Amino-6--5-phosphoribosylaminouracil  (cytosol_0)
   Genes: (CDIF630_RS09485 and CDIF630_RS09485) or (CDIF630_RS09275 or WP_009896806.1 or CDIF630_RS17415 or CDIF630_RS11625)

8. 5-amino-6-(5-phosphoribitylamino)uracil:NADP+ 1'-oxidoreductase, EC 1.1.1.193
   NADP + 5-Amino-6--5-phosphoribitylaminouracil ⇌ NADPH + H+ + 5-Amino-6--5-phosphoribosylaminouracil  (cytosol_0)
   Genes: CDIF630_RS09485 or CDIF630_RS09485